One subsystem of Path2Models BMID000000141463, a genome-scale metabolic model of Streptococcus pyogenes serotype M18 (strain MGAS8232): 19 reactions and 24 genes.
The model assigns no subsystems; reactions are grouped by the KEGG pathway of their KEGG reaction, so a group may be only a fragment of its pathway. Arrows are two-way because the pipeline did not curate directions.

reaction | equation | compartment | EC | gene rule | PMID
Succinate-semialdehyde:NADP+ oxidoreductase | 2 H(+) + succinate(2-) + NADPH ⇌ 4-oxobutanoate + H2O + NADP(+) | intracellular | 1.2.1.16, 1.2.1.79 | spyM18_1041 or MetaCyc_GHJG_894_MONOMER | -
R03545 | H(+) + butanal + NADPH ⇌ butan-1-ol + NADP(+) | intracellular | 1.1.1.- | - | -
R03544 | H(+) + NADH(2-) + butanal ⇌ butan-1-ol + NAD(+) | intracellular | 1.1.1.- | - | -
(R)-3-Hydroxybutanoate:NAD+ oxidoreductase | (R)-3-hydroxybutanoate + NAD(+) ⇌ H(+) + NADH(2-) + acetoacetate | intracellular | 1.1.1.30 | spyM18_1649 or MetaCyc_GHJG_1427_MONOMER | -
(S)-3-hydroxy-3-methylglutaryl-CoA acetoacetate-lyase (acetyl-CoA-forming) | acetoacetate + acetyl-CoA(4-) ⇌ (3S)-3-hydroxy-3-methylglutaryl-CoA(5-) | intracellular | 4.1.3.4 | - | -
acetyl-CoA:acetoacetyl-CoA C-acetyltransferase (thioester-hydrolysing, carboxymethyl-forming) | H(+) + CoA + (3S)-3-hydroxy-3-methylglutaryl-CoA(5-) ⇌ acetoacetyl-CoA(4-) + H2O + acetyl-CoA(4-) | intracellular | 2.3.3.10, 4.1.3.5 | spyM18_0942 | -
Acetyl-CoA:acetyl-CoA C-acetyltransferase | CoA + acetoacetyl-CoA(4-) ⇌ 2 acetyl-CoA(4-) | intracellular | 2.3.1.16, 2.3.1.9 | spyM18_0136 or spyM18_1645 | -
Acetyl-CoA:formate C-acetyltransferase | CoA + pyruvate ⇌ acetyl-CoA(4-) + formate | intracellular | 1.97.1.4, 2.3.1.54 | spyM18_1912 or spyM18_2110 or spyM18_1009 or spyM18_1010 or spyM18_1011 or spyM18_1013 or MetaCyc_GHJG_1644_MONOMER or MetaCyc_GHJG_1806_MONOMER | -
Butanoyl-CoA:acetate CoA-transferase | acetyl-CoA(4-) + butyrate ⇌ butanoyl-CoA + acetate | intracellular | 2.8.3.8 | spyM18_0137 or spyM18_0138 or spyM18_1646 or spyM18_1647 or MetaCyc_GHJG_160_MONOMER | -
butanal:NAD+ oxidoreductase (CoA-acylating) | H(+) + NADH(2-) + butanoyl-CoA ⇌ butanal + CoA + NAD(+) | intracellular | 1.2.1.10, 1.2.1.57 | spyM18_0043 | -
butanal:NADP+ oxidoreductase (CoA-acylating) | H(+) + butanoyl-CoA + NADPH ⇌ butanal + CoA + NADP(+) | intracellular | 1.2.1.10, 1.2.1.57 | MetaCyc_GHJG_70_MONOMER | -
Succinate-semialdehyde:NAD+ oxidoreductase | 2 H(+) + NADH(2-) + succinate(2-) ⇌ 4-oxobutanoate + H2O + NAD(+) | intracellular | 1.2.1.16, 1.2.1.24 | spyM18_1041 | -
(R,R)-Butane-2,3-diol:NAD+ oxidoreductase | H(+) + NADH(2-) + (R)-acetoin ⇌ (R,R)-butane-2,3-diol + NAD(+) | intracellular | 1.1.1.4 | spyM18_0709 | -
(R)-Acetoin:NAD+ oxidoreductase | H(+) + NADH(2-) + butane-2,3-dione ⇌ (R)-acetoin + NAD(+) | intracellular | 1.1.1.303, 1.1.1.4, 1.1.1.5 | spyM18_0709 | -
4-aminobutanoate:2-oxoglutarate aminotransferase | 4-oxobutanoate + L-glutamate ⇌ 4-aminobutanoate + 2-oxoglutarate | intracellular | 2.6.1.19 | - | -
Butanoate:CoA ligase (AMP-forming) | diphosphate(3-) + AMP + butanoyl-CoA ⇌ CoA + ATP + butyrate | intracellular | 6.2.1.2, 6.2.1.30 | spyM18_0137 or spyM18_0138 or spyM18_1646 or spyM18_1647 | -
pyruvate:ferredoxin 2-oxidoreductase (CoA-acetylating) | H(+) + CO(2) + reduced ferredoxin + acetyl-CoA(4-) ⇌ CoA + oxidized ferredoxin + pyruvate | intracellular | 1.2.7.-, 1.2.7.1 | spyM18_1009 or spyM18_1010 or spyM18_1011 or spyM18_1013 or spyM18_1912 or spyM18_2110 | -
(3R)-3-Hydroxybutanoyl-CoA hydro-lyase | H2O + crotonoyl-CoA(4-) ⇌ (R)-3-hydroxybutanoyl-CoA(4-) | intracellular | 1.1.1.36, 4.2.1.55 | MetaCyc_GHJG_1578_MONOMER | -
(S)-3-Hydroxybutanoyl-CoA hydro-lyase | H2O + crotonoyl-CoA(4-) ⇌ (S)-3-hydroxybutanoyl-CoA(4-) | intracellular | 4.2.1.-, 4.2.1.116, 4.2.1.17, 4.2.1.55 | - | -

Genes: spyM18_0136, spyM18_1645, spyM18_0942, spyM18_1649, MetaCyc_GHJG_1427_MONOMER, spyM18_1041, MetaCyc_GHJG_894_MONOMER, spyM18_1912, spyM18_2110, spyM18_1009, spyM18_1010, spyM18_1011, spyM18_1013, MetaCyc_GHJG_1644_MONOMER, MetaCyc_GHJG_1806_MONOMER, spyM18_0043, spyM18_0137, spyM18_0138, spyM18_1646, spyM18_1647, MetaCyc_GHJG_160_MONOMER, spyM18_0709, MetaCyc_GHJG_1578_MONOMER, MetaCyc_GHJG_70_MONOMER

Subsystem: Butanoate metabolism